One subsystem of 2702.514 (emmamglass/ProbioticsAndWomensHealth), a genome-scale metabolic model of Gardnerella vaginalis: 4 reactions and 3 genes.
The model file names no subsystems; reactions are grouped by the subsystem or pathway that their identifiers have in BiGG, VMH, KEGG or MetaCyc, so a group may be only a fragment of its pathway.
Identifiers like gvg:HMPREF0421_20722 are KEGG genes, often of other species, which seem to stand in for this genome's matching genes.

1. Valine Transaminase, EC 2.6.1.42, 2.6.1.6
   2-Oxoglutarate + L-Valine ⇌ L-Glutamate + 3-Methyl-2-oxobutanoate  (cytosol)
   Genes: gvg:HMPREF0421_20722

2. Isoleucine Transaminase, EC 2.6.1.42
   L-Isoleucine + 2-Oxoglutarate ⇌ 3MOP + L-Glutamate  (cytosol)
   Genes: gvg:HMPREF0421_20722

3. BRANCHED-CHAINAMINOTRANSFERLEU-RXN, EC 2.6.1.42, 2.6.1.6, 2.6.1.67
   L-Leucine + 2-Oxoglutarate ⇌ 4MOP + L-Glutamate  (cytosol)
   Genes: gvg:HMPREF0421_20722

4. Propionyl-Coa Carboxylase, EC 6.4.1.3
   ATP + Propionyl-CoA + H2CO3 → D-methylmalonyl-CoA + ADP + Phosphate + H+  (cytosol)
   Genes: gvg:HMPREF0421_21230 or gvh:HMPREF9231_0304

Genes: gvg:HMPREF0421_20722, gvg:HMPREF0421_21230, gvh:HMPREF9231_0304

Subsystem: Valine, leucine and isoleucine degradation